Valine, leucine and isoleucine biosynthesis in Gardnerella vaginalis
Subsystem of 2702.505 (emmamglass/bacterialvaginosis_interactions), a genome-scale metabolic model of Gardnerella vaginalis. It holds 3 reactions and 3 genes.
The model file names no subsystems; reactions are grouped by the subsystem or pathway that their identifiers have in BiGG, VMH, KEGG or MetaCyc, so a group may be only a fragment of its pathway.
The model names genes by KEGG entries, such as gvh:HMPREF9231_0108. These are probably homologs, not this organism's own genes.

- Pyruvate + L-Valine ⇌ L-Alanine + 3-Methyl-2-oxobutanoate in the cytosol. Valine--Pyruvate Aminotransferase (EC 2.6.1.66), encoded by gvh:HMPREF9231_0108 or gvg:HMPREF0421_20798.
- Pyruvate + H+ + 2-Oxobutyrate ⇌ CO2 + 2-Aceto-2-hydroxybutanoate in the cytosol. Acetolactate Synthase (EC 2.2.1.6), encoded by gvh:HMPREF9231_0674.
- 2 Pyruvate + H+ → CO2 + (2S)-2-hydroxy-2-methyl-3-oxobutanoate in the cytosol. (S)-2-acetolactate pyruvate-lyase (carboxylating) (EC 2.2.1.6, 4.1.3.18), encoded by gvh:HMPREF9231_0674.